Bacillus_cereus_03BB108_SEED_model (yw595/SEED): Benzoate degradation
Organism: Bacillus cereus 03BB108
3 reactions and 4 genes.
The model file names no subsystems; reactions are grouped by the subsystem or pathway that their identifiers have in BiGG, VMH, KEGG or MetaCyc, so a group may be only a fragment of its pathway.

- H+ + 4-Carboxymuconolactone -> CO2 + 3-oxoadipate-enol-lactone in the cytosol. 4-Carboxymuconolactone carboxy-lyase (EC 4.1.1.44), encoded by peg.4677.
- 2-Hydroxymuconate <-> 4-Oxalocrotonate in the cytosol. 4-oxalocrotonate tautomerase (EC 5.3.2.-), encoded by peg.3084 and peg.3688.
- NADP + (S)-3-Hydroxybutyryl-CoA <-> NADPH + H+ + Acetoacetyl-CoA in the cytosol. (S)-3-Hydroxybutanoyl-CoA:NADP+ oxidoreductase (EC 1.1.1.157), encoded by peg.3136.

Genes: peg.4677, peg.3084, peg.3688, peg.3136